A KEGG organism pathway
Organism: Caldicellulosiruptor saccharolyticus (Prokaryotes > Bacteria > other Bacillota > Caldicellulosiruptor)
Genes are placed on KEGG's reference pathway by orthology. The organism may not use every step.

[Reactions]
1-Hydroxymethylnaphthalene => 1-Naphthaldehyde. 1-Hydroxymethylnaphthalene + NAD+ <=> 1-Naphthaldehyde + NADH + H+ (R06917, EC 1.1.1.1). Catalysed by alcohol dehydrogenase, propanol-preferring: Csac_0395; alcohol dehydrogenase: Csac_0407.
(2-Naphthyl)methanol => 2-Naphthaldehyde. (2-Naphthyl)methanol + NAD+ <=> 2-Naphthaldehyde + NADH + H+ (R06927, EC 1.1.1.1). Catalysed by alcohol dehydrogenase, propanol-preferring: Csac_0395; alcohol dehydrogenase: Csac_0407.

The pathway described above: Degradation of aromatic compounds - Caldicellulosiruptor saccharolyticus
KEGG pathway csc01220
Class: Pathway map
